One subsystem of AGORA2 Enterococcus faecalis 12030, a genome-scale metabolic model of Enterococcus faecalis 12030, version 2.01: 10 reactions and 15 genes.

- H2O + Lactose 6-phosphate <-> 6-Phospho-D-galactose + D-glucose in the cytosol. 6-phospho-beta-galactosidase (EC 3.2.1.85), no gene assigned.
- H2O + Lactose 6-phosphate <-> 6-Phospho-D-galactose + beta D-glucose in the cytosol. 6-phospho-beta-galactosidase (EC 3.2.1.85), encoded by WM5_RS08145. MetaNetX MNXR59466.
- 6-Phospho-D-galactose <-> D-Tagatose 6-phosphate in the cytosol. galactose-6-phosphate isomerase (EC 5.3.1.26), encoded by WM5_RS08115 or WM5_RS08120. MetaNetX MNXR55526.
- H2O + Lactose -> D-Galactose + D-glucose in the cytosol. b-galactosidase (EC 3.2.1.23), encoded by WM5_RS14175. MetaNetX MNXR93705.
- ATP + D-Galactose -> ADP + D-galactopyranose 1-phosphate + H+ in the cytosol. Galactokinase (EC 2.7.1.6), encoded by WM5_RS10945. MetaNetX MNXR32659.
- D-galactopyranose 1-phosphate + H+ + UTP <-> Diphosphate + UDP-D-galactose(2-) in the cytosol. Galactose-1-Phosphate Uridylyltransferase (EC 2.7.7.10, 2.7.7.64), encoded by WM5_RS17790 or WM5_RS10955. Rhea 14212; KEGG R00502; MetaNetX MNXR100014.
- UDPglucose <-> UDP-D-galactose(2-) in the cytosol. UDPglucose 4-Epimerase (EC 5.1.3.2), encoded by WM5_RS15485 or WM5_RS10950 or WM5_RS17795 or WM5_RS08740. KEGG R00291; MetaNetX MNXR105057.
- D-galactopyranose 1-phosphate + UDPglucose <-> D-Glucose 1-phosphate + UDP-D-galactose(2-) in the cytosol. UDPglucose-Hexose-1-Phosphate Uridylyltransferase (EC 2.7.7.12), no gene assigned. KEGG R00955; MetaNetX MNXR105090.
- D-Glucose 1-phosphate + H+ + UTP <-> Diphosphate + UDPglucose in the cytosol. UTP-Glucose-1-Phosphate Uridylyltransferase (EC 2.7.7.9), encoded by WM5_RS13900. MetaNetX MNXR69105.
- D-Tagatose 1,6-biphosphate <-> Dihydroxyacetone phosphate + Glyceraldehyde 3-phosphate in the cytosol. Tagatose-bisphosphate aldolase (EC 4.1.2.40), encoded by WM5_RS08130 or WM5_RS09000 or WM5_RS14185. MetaNetX MNXR51075.

Genes: WM5_RS08145, WM5_RS08115, WM5_RS08120, WM5_RS10945, WM5_RS17790, WM5_RS10955, WM5_RS13900, WM5_RS14175, WM5_RS08130, WM5_RS09000, WM5_RS14185, WM5_RS15485, WM5_RS10950, WM5_RS17795, WM5_RS08740

Subsystem: Galactose metabolism